Sulfur Metabolism (SMP0445758)

Organism: [Clostridium] symbiosum ATCC 14940
Category: Metabolite Pathway / Metabolic
Propagated by homology from SMP0000939

Summary:
The sulfur metabolism pathway starts in three possible ways. The first is the uptake of sulfate through an active transport reaction via a sulfate transport system containing an ATP-binding protein which hydrolyses ATP. Sulfate is converted by the sulfate adenylyltransferase enzymatic complex to adenosine phosphosulfate through the addition of adenine from a molecule of ATP, along with one phosphate group. Adenosine phosphosulfate is further converted to phoaphoadenosine phosphosulfate through an ATP hydrolysis and dehydrogenation reaction by the adenylyl-sulfate kinase. Phoaphoadenosine phosphosulfate is finally dehydrogenated and converted to sulfite by phosphoadenosine phosphosulfate reductase. This reaction requires magnesium, and adenosine 3',5'-diphosphate is the bi-product. A thioredoxin is also oxidized. Sulfite can also be produced from the dehydrogenation of cyanide along with the conversion of thiosulfate to thiocyanate by the thiosulfate sulfurtransferase enzymatic complex. Sulfite next undergoes a series of reactions that lead to the production of pyruvic acid, which is a precursor for pathways such as gluconeogenesis. The first reaction in this series is the conversion of sulfite to hydrogen sulfide through hygrogenation and the deoxygenation of sulfite to form a water molecule. The reaction is catalyzed by the sulfite reductase [NADPH] flavoprotein alpha and beta components. Siroheme, 4Fe-4S, flavin mononucleotide, and FAD function as cofactors or prosthetic groups. Hydrogen sulfide next undergoes dehydrogenation in a reversible reaction to form L-Cysteine and acetic acid, via the cysteine synthase complex and the coenzyme pyridoxal 5'-phosphate. L-Cysteine is dehydrogenated and converted to 2-aminoacrylic acid (a bronsted acid) and hydrogen sulfide(which may be reused) by a larger enzymatic complex composed of cysteine synthase A/B, protein malY, cystathionine-β-lyase, and tryptophanase, along with the coenzyme pyridoxal 5'-phosphate. 2-aminoacrylic acid isomerizes to 2-iminopropanoate, which along with a water molecule and a hydrogen ion is lastly converted to pyruvic acid and ammonium in a spontaneous fashion. The second possible initial starting point for sulfur metabolism is the import of taurine(an alternate sulfur source) into the cytoplasm via the taurine ABC transporter complex. Taurine, oxoglutaric acid, and oxygen are converted to sulfite by the alpha-ketoglutarate-dependent taurine dioxygenase. Carbon dioxide, succinic acid, and aminoacetaldehyde are bi-products of this reaction. Sulfite next enters pyruvic acid synthesis as already described. The third variant of sulfur metabolism starts with the import of an alkyl sulfate into the cytoplasm via an aliphatic sulfonate ABC transporter complex which hydrolyses ATP. The alkyl sulfate is dehydrogenated and along with oxygen is converted to sulfite and an aldehyde by the FMNH2-dependent alkanesulfonate monooxygenase enzyme. Water and flavin mononucleotide(which is used in a subsequent reaction as a prosthetic group) are also produced. Sulfite is next converted to pyruvic acid by the process already described.